Organism: Bos taurus
Category: Metabolic

## Description
A triglyceride (TG, triacylglycerol, TAG, or triacylglyceride) is an ester derived from glycerol and three fatty acids. Triglycerides are the main constituents of body fat in humans and other animals, as well as vegetable fat. They are also present in the blood to enable the bidirectional transference of adipose fat and blood glucose from the liver, and are a major component of human skin oils (Wikipedia). De novo biosynthesis of triglycerides is also known as the phosphatidic acid pathway, and it is mainly associated with the liver and adipose tissue. All membrane-localized enzymes are coloured dark green in the image. First, dihydroxyacetone phosphate (or glycerone phosphate) from glycolysis is used by the cytosolic enzyme glycerol-3-phosphate dehydrogenase [NAD(+)] to synthesize sn-glycerol 3-phosphate. Second, the mitochondrial outer membrane enzyme glycerol-3-phosphate acyltransferase esterifies an acyl-group to the sn-1 position of sn-glycerol 3-phosphate to form 1-acyl-sn-glycerol 3-phosphate (lysophosphatidic acid or LPA). The next three steps are localized to the endoplasmic reticulum membrane. The enzyme 1-acyl-sn-glycerol-3-phosphate acyltransferase converts LPA into phosphatidic acid (1,2-diacyl-sn-glycerol 3-phosphate) by esterifying an acyl-group to the sn-2 position of the glycerol backbone. Next, magnesium-dependent phosphatidate phosphatase catalyzes the conversion of phosphatidic acid into diacylglycerol. Last, the enzyme diacylglycerol O-acyltransferase synthesizes triacylglycerol from diacylglycerol and a fatty acyl-CoA.

## Proteins
Glycerol-3-phosphate dehydrogenase [NAD(+)], cytoplasmic (GPD1, Q5EA88); Dihydroxyacetone phosphate acyltransferase (GNPAT, A4IF87); Lipin 1 (LPIN1, E1BPE8); Diacylglycerol O-acyltransferase 1 (DGAT1, Q8MK44); 1-acyl-sn-glycerol-3-phosphate acyltransferase alpha (AGPAT1, Q95JH2)

## Metabolites
Anteisopentacosanoyl-CoA; Coenzyme A; DG(a-25:0/17:0/0:0); Dihydroxyacetone phosphate; Glycerol 3-phosphate; Heptadecanoyl-CoA; Hydrogen Ion; Isopentadecanoyl-CoA; LPA(a-25:0/0:0); NAD; NADH; PA(a-25:0/17:0); Phosphate; TG(a-25:0/17:0/i-15:0); Water

## Steps
1. NADH + Dihydroxyacetone phosphate + Hydrogen Ion => NAD + Glycerol 3-phosphate; catalysed by Glycerol-3-phosphate dehydrogenase [NAD(+)], cytoplasmic (GPD1)
2. Anteisopentacosanoyl-CoA + Glycerol 3-phosphate => Coenzyme A + LPA(a-25:0/0:0); catalysed by Dihydroxyacetone phosphate acyltransferase (GNPAT)
3. Transport: LPA(a-25:0/0:0) [Mitochondrial Outer Membrane] => LPA(a-25:0/0:0) [Endoplasmic Reticulum Membrane]
4. LPA(a-25:0/0:0) + Heptadecanoyl-CoA => Coenzyme A + PA(a-25:0/17:0); catalysed by 1-acyl-sn-glycerol-3-phosphate acyltransferase alpha (AGPAT1)
5. Water + PA(a-25:0/17:0) => DG(a-25:0/17:0/0:0) + Phosphate; catalysed by Lipin 1 (LPIN1)
6. DG(a-25:0/17:0/0:0) + Isopentadecanoyl-CoA => Coenzyme A + TG(a-25:0/17:0/i-15:0); catalysed by Diacylglycerol O-acyltransferase 1 (DGAT1)

## Linked pathways
Glycolysis via Dihydroxyacetone phosphate

Pathway: De Novo Triacylglycerol Biosynthesis TG(a-25:0/17:0/i-15:0) (SMP0110775, PW111818)